Lysine biosynthesis in Enterobacter aerogenes EA1509E
Subsystem of Path2Models BMID000000142421, a genome-scale metabolic model of Enterobacter aerogenes EA1509E. It holds 15 reactions and 19 genes.
The model assigns no subsystems; reactions are grouped by the KEGG pathway of their KEGG reaction, so a group may be only a fragment of its pathway. Arrows are two-way because the pipeline did not curate directions.

reaction | equation | compartment | EC | gene rule | PMID
ATP:L-aspartate 4-phosphotransferase | ATP + L-aspartate(1-) ⇌ 4-phosphonato-L-aspartic acid(2-) + ADP | intracellular | 2.7.2.4 | ST548_p4573 or ST548_p4730 or ST548_p5205 | -
L-Aspartate-4-semialdehyde:NADP+ oxidoreductase (phosphorylating) | H(+) + 4-phosphonato-L-aspartic acid(2-) + NADPH ⇌ L-aspartate 4-semialdehyde + NADP(+) + phosphate | intracellular | 1.2.1.11 | ST548_p4140 | -
L-Homoserine:NAD+ oxidoreductase | H(+) + NADH(2-) + L-aspartate 4-semialdehyde ⇌ L-homoserine zwitterion + NAD(+) | intracellular | 1.1.1.3 | ST548_p4573 or ST548_p5205 | -
L-homoserine:NADP+ oxidoreductase | H(+) + L-aspartate 4-semialdehyde + NADPH ⇌ L-homoserine zwitterion + NADP(+) | intracellular | 1.1.1.3 | ST548_p4573 or ST548_p5205 | -
2,3,4,5-Tetrahydrodipicolinate:NADP+ oxidoreductase | H(+) + NADPH + (S)-2,3-dihydrodipicolinate ⇌ (S)-2,3,4,5-tetrahydrodipicolinate(2-) + NADP(+) | intracellular | 1.3.1.26 | ST548_p5264 | -
2,3,4,5-Tetrahydrodipicolinate:NAD+ oxidoreductase | H(+) + NADH(2-) + (S)-2,3-dihydrodipicolinate ⇌ (S)-2,3,4,5-tetrahydrodipicolinate(2-) + NAD(+) | intracellular | 1.3.1.26 | ST548_p5264 | -
Succinyl-CoA:2,3,4,5-tetrahydropyridine-2,6-dicarboxylate N-succinyltransferase | H2O + (S)-2,3,4,5-tetrahydrodipicolinate(2-) + succinyl-CoA(5-) ⇌ CoA + L-2-succinylamino-6-oxoheptanedioate(3-) | intracellular | 2.3.1.117 | ST548_p5401 | -
N-Succinyl-L-2,6-diaminoheptanedioate:2-oxoglutarate amino-transferase | L-2-succinylamino-6-oxoheptanedioate(3-) + L-glutamate ⇌ N-(3-carboxylatopropionyl)-LL-2,6-diaminopimelate(2-) + 2-oxoglutarate | intracellular | 2.6.1.17 | ST548_p4079 | -
N-Succinyl-LL-2,6-diaminoheptanedioate amidohydrolase | succinate(2-) + (2S,6S)-2,6-diaminopimelic acid dizwitterion ⇌ N-(3-carboxylatopropionyl)-LL-2,6-diaminopimelate(2-) + H2O | intracellular | 3.5.1.18 | ST548_p8245 | -
L-aspartate-4-semialdehyde hydro-lyase [adding pyruvate and cyclizing; (2S,4S)-4-hydroxy-2,3,4,5-tetrahydrodipicolinate-forming] | pyruvate + L-aspartate 4-semialdehyde ⇌ H(+) + H2O + (4S)-4-hydroxy-2,3,4,5-tetrahydro-(2S)-dipicolinate | intracellular | 4.3.3.-, 4.3.3.7 | ST548_p4543 or ST548_p5143 or ST548_p6887 or ST548_p7662 or ST548_p8252 | -
UDP-N-acetylmuramoyl-L-alanyl-D-glutamyl-meso-2,6-diaminoheptanedioate:D-alanyl-D-alanine ligase(ADP-forming) | H(+) + UDP-N-acetylmuramoyl-L-alanyl-D-glutamyl-6-carboxy-L-lysyl-D-alanyl-D-alanine + ADP + phosphate ⇌ UDP-N-acetylmuramoyl-L-alanyl-D-gamma-glutamyl-meso-2,6-diaminoheptanedioate(4-) + ATP + D-alanyl-D-alanine | intracellular | 6.3.2.10, 6.3.2.15 | ST548_p5320 | -
UDP-N-acetylmuramoyl-L-alanyl-D-glutamate:(L)-meso-2,6-diaminoheptanedioate gamma-ligase (ADP-forming) | H(+) + UDP-N-acetylmuramoyl-L-alanyl-D-gamma-glutamyl-meso-2,6-diaminoheptanedioate(4-) + ADP + phosphate ⇌ ATP + meso-2,6-diaminopimelic acid dizwitterion + UDP-N-acetylmuramoyl-L-alanyl-D-glutamate(4-) | intracellular | 6.3.2.13 | ST548_p5319 | -
LL-2,6-Diaminoheptanedioate 2-epimerase | (2S,6S)-2,6-diaminopimelic acid dizwitterion ⇌ meso-2,6-diaminopimelic acid dizwitterion | intracellular | 5.1.1.7 | ST548_p4636 | -
meso-2,6-diaminoheptanedioate carboxy-lyase (L-lysine-forming) | H(+) + meso-2,6-diaminopimelic acid dizwitterion ⇌ CO(2) + L-lysinium(1+) | intracellular | 4.1.1.20 | ST548_p3510 | -
2-Hydroxybutane-1,2,4-tricarboxylate hydro-lyase | H2O + but-1-ene-1,2,4-tricarboxylate ⇌ (2R)-homocitrate | intracellular | 4.2.1.114, 4.2.1.36, 4.2.1.79 | ST548_p5250 or ST548_p7389 | -